One subsystem of 28035.9 (emmamglass/PATHGENN), a genome-scale metabolic model of Staphylococcus lugdunensis: 27 reactions and 35 genes.
The model file names no subsystems; reactions are grouped by the subsystem or pathway that their identifiers have in BiGG, VMH, KEGG or MetaCyc, so a group may be only a fragment of its pathway.
Gene identifiers with a prefix, such as slg:SLGD_00724, appear to be sequence matches in KEGG and can belong to other species.

1. D-Glycerate Dehydrogenase, EC 1.1.1.26, 1.1.1.29, 1.1.1.81
   Glycerate + NAD <-> Hydroxypyruvate + NADH + H+  (cytosol)
   Genes: slg:SLGD_00724 or sln:SLUG_19350

2. Serine--Glyoxylate Aminotransferase, EC 2.6.1.45
   Glyoxalate + L-Serine <-> Glycine + Hydroxypyruvate  (cytosol)
   Genes: paru:CYR75_05580

3. Glycine-Cleavage Complex (Lipoylprotein), Mitochondrial, EC 1.4.4.2
   Glycine + H+ + Lipoylprotein <-> S-Aminomethyldihydrolipoylprotein + CO2  (cytosol)
   Genes: slg:SLGD_01380 or slg:SLGD_01379

4. S-Aminomethyldihydrolipoylprotein:(6S)-Tetrahydrofolate Aminomethyltransferase (Ammonia-Forming), EC 2.1.2.10
   Tetrahydrofolate + S-Aminomethyldihydrolipoylprotein <-> NH3 + 5-10-Methylenetetrahydrofolate + Dihydrolipolprotein  (cytosol)
   Genes: slg:SLGD_01378

5. 5,10-Methylenetetrahydrofolate:glycine hydroxymethyltransferase, EC 2.1.2.1
   L-Serine + Tetrahydrofolate <-> H2O + Glycine + 5-10-Methylenetetrahydrofolate  (cytosol)
   Genes: slg:SLGD_00911

6. Acetyl-Coa:Glycine C-Acetyltransferase, EC 2.3.1.29
   Acetyl-CoA + Glycine <-> L-2-Amino-acetoacetate + CoA  (cytosol)
   Genes: slg:SLGD_02339

7. L-Threonine:NAD+ oxidoreductase, EC 1.1.1.103
   NAD + L-Threonine <-> NADH + H+ + L-2-Amino-acetoacetate  (cytosol)
   Genes: spib:G8759_17270

8. Glycine Transaminase, EC 2.6.1.4, 2.6.1.44
   L-Glutamate + Glyoxalate <-> 2-Oxoglutarate + Glycine  (cytosol)
   Genes: paru:CYR75_05580

9. Rxn0-5234.M.Chlamyexp.L-Allo-Threonine, EC 4.1.2.48, 4.1.2.49, 4.1.2.5
   L-Allothreonine <-> Glycine + Acetaldehyde  (cytosol)
   Genes: slg:SLGD_01581

10. Threonine Aldolase, EC 4.1.2.5
   L-Threonine <-> Glycine + Acetaldehyde  (cytosol)
   Genes: slg:SLGD_01581

11. dihydrolipoylprotein:NAD+ oxidoreductase, EC 1.8.1.4
   Dihydrolipolprotein + NAD <-> Lipoylprotein + NADH + H+  (cytosol)
   Genes: slg:SLGD_01397 or cbar:PATL70BA_2412 or slg:SLGD_01779 or slg:SLGD_00229 or slg:SLGD_00513

12. Serine--Pyruvate Aminotransferase, EC 2.6.1.51
   Pyruvate + L-Serine <-> L-Alanine + Hydroxypyruvate  (cytosol)
   Genes: paru:CYR75_05580

13. Tryptophan Synthase, EC 4.2.1.20
   L-Serine + Indoleglycerol phosphate <-> H2O + L-Tryptophan + Glyceraldehyde3-phosphate  (cytosol)
   Genes: slg:SLGD_01469 or slg:SLGD_01470

14. Aspartate Kinase, EC 2.7.2.4
   L-Aspartate + ATP <-> ADP + 4-Phospho-L-aspartate  (cytosol)
   Genes: slg:SLGD_01486 or slg:SLGD_01571

15. Aspartate-Semialdehyde Dehydrogenase, EC 1.2.1.11
   4-Phospho-L-aspartate + NADPH + H+ <-> L-Aspartate4-semialdehyde + NADP + Phosphate  (cytosol)
   Genes: slg:SLGD_01487 or kci:CKCE_0405

16. Homoserine Dehydrogenase, EC 1.1.1.3
   NAD + L-Homoserine <-> NADH + H+ + L-Aspartate4-semialdehyde  (cytosol)
   Genes: slg:SLGD_01570

17. Homoserine Dehydrogenase, EC 1.1.1.3
   NADP + L-Homoserine <-> NADPH + H+ + L-Aspartate4-semialdehyde  (cytosol)
   Genes: slg:SLGD_01570

18. L-Serine Ammonia-Lyase, EC 4.2.1.13, 4.3.1.17, 4.3.1.19
   L-Serine -> NH3 + Pyruvate  (cytosol)
   Genes: slg:SLGD_00469 or slg:SLGD_02330 or slg:SLGD_00470 or slg:SLGD_00961

19. Betaine-Aldehyde Dehydrogenase, EC 1.2.1.8
   Betaine aldehyde + H2O + NAD <-> BET + NADH + 2 H+  (cytosol)
   Genes: sln:SLUG_03660

20. P-Cumic Alcohol:Nadp+ Oxidoreductase, EC 1.2.1.8
   H2O + NADP + Betaine aldehyde <-> NADPH + 2 H+ + BET  (cytosol)
   Genes: sln:SLUG_03660

21. R09800, EC 3.5.4.44
   Ectoine + H2O <-> (2S)-2-acetamido-4-aminobutanoate  (cytosol)
   Genes: bco:Bcell_3360 or nbg:DV706_10725

22. Creatine amidinohydrolase, EC 3.5.3.3
   Creatine + H2O -> Urea + Sarcosine  (cytosol)
   Genes: mamo:A6B35_32655

23. Phosphoglycerate Dehydrogenase, EC 1.1.1.95
   NAD + 3-Phosphoglycerate <-> 3-Phosphonooxypyruvate + NADH + H+  (cytosol)
   Genes: pft:JBW_04032 or slg:SLGD_01207

24. ATP:L-homoserine O-phosphotransferase, EC 2.7.1.39
   ATP + L-Homoserine -> ADP + H+ + O-Phospho-L-homoserine  (cytosol)
   Genes: slg:SLGD_01568

25. O-Phospho-L-homoserine phospho-lyase (adding water), EC 4.2.3.1, 4.2.99.2
   O-Phospho-L-homoserine + H2O -> L-Threonine + Phosphate  (cytosol)
   Genes: slg:SLGD_01569

26. L-serine dehydratase, EC 4.3.1.19
   L-Threonine -> NH3 + 2-Oxobutyrate  (cytosol)
   Genes: slg:SLGD_02330 or slg:SLGD_00961

27. Cystathionine gamma-lyase, EC 4.4.1.1
   H2O + Cystathionine -> NH3 + L-Cysteine + 2-Oxobutyrate  (cytosol)
   Genes: slg:SLGD_02456

Genes: slg:SLGD_01397, cbar:PATL70BA_2412, slg:SLGD_01779, slg:SLGD_00229, slg:SLGD_00513, slg:SLGD_00724, sln:SLUG_19350, slg:SLGD_01487, kci:CKCE_0405, slg:SLGD_01469, slg:SLGD_01470, slg:SLGD_01486, slg:SLGD_01571, slg:SLGD_00469, slg:SLGD_02330, slg:SLGD_00470, slg:SLGD_00961, slg:SLGD_01569, sln:SLUG_03660, bco:Bcell_3360, nbg:DV706_10725, slg:SLGD_01380, slg:SLGD_01379, mamo:A6B35_32655, pft:JBW_04032, slg:SLGD_01207, slg:SLGD_01378, slg:SLGD_02339, slg:SLGD_01568, paru:CYR75_05580, slg:SLGD_01570, slg:SLGD_02456, slg:SLGD_00911, slg:SLGD_01581, spib:G8759_17270

Subsystem: Glycine, serine and threonine metabolism